AGORA2 Helicobacter pylori GAM260Bi: Methionine and cysteine metabolism
Organism: Helicobacter pylori GAM260Bi
15 reactions and 13 genes.
Reactions are grouped by the subsystem they have in other AGORA2 strains.

- hydrogen cyanide + 3-mercaptopyruvate → H+ + Pyruvate + thiocyanate in the cytoplasm. 3-Mercaptopyruvate Sulfurtransferase (EC 2.8.1.2), encoded by HMPREF1417_RS08390 or WP_001941823.1 or WP_025448029.1.
- L-Methionine Sulfoxide + Reduced thioredoxin ⇌ H2O + L-methionine + Oxidized thioredoxin in the cytoplasm. L-methionine-S-oxide reductase, reversible (EC 1.8.4.13, 1.8.4.14), encoded by HMPREF1417_RS07190.
- ATP + H2O + L-methionine → S-Adenosyl-L-methionine + phosphate + Diphosphate in the cytoplasm. Methionine Adenosyltransferase (EC 2.5.1.6), encoded by HMPREF1417_RS07335.
- 3 S-Adenosyl-L-methionine ⇌ 3 5-Methylthioadenosine + 4 H+ + Nicotianamine in the cytoplasm. S-adenosyl-L-methionine:S-adenosyl-L-methionine 3-amino-3-carboxypropyltransferase, encoded by WP_025448061.1.
- O-Acetyl-L-serine + Reduced thioredoxin + thiosulfate(2-) ⇌ Acetate + L-cysteine + H+ + Sulfite + Oxidized thioredoxin in the cytoplasm. cysteine synthase (Thiosulfate) (EC 2.5.1.47), encoded by WP_025448061.1.
- L-cysteine + H2O → Hydrogen sulfide + Ammonium + Pyruvate in the cytoplasm. Cysteine Desulfhydrase (EC 4.4.1.1), encoded by HMPREF1417_RS03730.
- O-Acetyl-L-serine + Hydrogen sulfide → Acetate + L-cysteine + H+ in the cytoplasm. cysteine synthase (EC 2.5.1.47), encoded by 1159045.3.1160_8.peg.
- L-cysteine + O-Succinyl-L-homoserine ⇌ L-cystathionine + H+ + Succinate in the cytoplasm. O-succinylhomoserine lyase reversible (EC 4.2.99.9), encoded by WP_025448060.1.
- L-cystathionine + H2O → 2-Oxobutanoate + L-cysteine + Ammonium in the cytoplasm. Cystathionine G-Lyase (EC 4.4.1.1), encoded by HMPREF1417_RS03730.
- H2O + O-Succinyl-L-homoserine ⇌ 2-Oxobutanoate + H+ + Ammonium + Succinate in the cytoplasm. O-succinylhomoserine lyase (elimination), reversible (EC 4.2.99.9), encoded by WP_025448060.1.
- 3-mercaptopyruvate + Sulfite → Pyruvate + thiosulfate(2-) in the cytoplasm. 3-Mercaptopyruvate:Cyanide Sulfurtransferase (EC 2.8.1.2), encoded by WP_025448029.1 or HMPREF1417_RS08390 or WP_001941823.1.
- S-Ribosyl-L-homocysteine → 4,5-dihydroxy-2,3-pentanedione + L-homocysteine in the cytoplasm. S-ribosylhomocysteine cleavage enzyme (EC 4.4.1.21), encoded by WP_000783587.1 or HMPREF1417_RS03725.
- L-homocysteine + L-serine → L-cystathionine + H2O in the cytoplasm. Cystathionine Beta-Synthase (EC 4.2.1.22), encoded by 1159045.3.1160_8.peg.
- Acetyl-CoA + L-serine → O-Acetyl-L-serine + CoA in the cytoplasm. Serine acetyltransferase (EC 2.3.1.30), encoded by 1159045.3.877_1.peg.
- L-serine → Ammonium + Pyruvate in the cytoplasm. L-Serine Ammonia-Lyase Ec:4.3.1.17, encoded by HMPREF1417_RS09210 and HMPREF1417_RS09210.